A KEGG organism pathway
Organism: Billgrantia diversa (Prokaryotes > Bacteria > other Gammaproteobacteria > Billgrantia) (part 5 of 9)
Derived from the reference map by orthology, which does not show that the pathway is active here.

## Reaction sequence 76 (genes listed for only part of it)
(3) 2-C-Methyl-D-erythritol 4-phosphate <=> 4-(Cytidine 5'-diphospho)-2-C-methyl-D-erythritol. 2-C-Methyl-D-erythritol 4-phosphate + CTP <=> 4-(Cytidine 5'-diphospho)-2-C-methyl-D-erythritol + Diphosphate (R05633, EC 2.7.7.60). Catalysed by 2-C-methyl-D-erythritol 4-phosphate cytidylyltransferase: HNO52_15435.
(4) 4-(Cytidine 5'-diphospho)-2-C-methyl-D-erythritol <=> 2-Phospho-4-(cytidine 5'-diphospho)-2-C-methyl-D-erythritol. 4-(Cytidine 5'-diphospho)-2-C-methyl-D-erythritol + ATP <=> 2-Phospho-4-(cytidine 5'-diphospho)-2-C-methyl-D-erythritol + ADP (R05634, EC 2.7.1.148). Catalysed by 4-diphosphocytidyl-2-C-methyl-D-erythritol kinase: ispE (HNO52_13645).
(5) 2-Phospho-4-(cytidine 5'-diphospho)-2-C-methyl-D-erythritol <=> 2-C-Methyl-D-erythritol 2,4-cyclodiphosphate. 2-Phospho-4-(cytidine 5'-diphospho)-2-C-methyl-D-erythritol <=> 2-C-Methyl-D-erythritol 2,4-cyclodiphosphate + CMP (R05637, EC 4.6.1.12). Catalysed by 2-C-methyl-D-erythritol 2,4-cyclodiphosphate synthase: ispF (HNO52_15430).
(6) 2-C-Methyl-D-erythritol 2,4-cyclodiphosphate <=> 1-Hydroxy-2-methyl-2-butenyl 4-diphosphate. 2-C-Methyl-D-erythritol 2,4-cyclodiphosphate + 2 Reduced ferredoxin <=> 1-Hydroxy-2-methyl-2-butenyl 4-diphosphate + H2O + 2 Oxidized ferredoxin (R08689, EC 1.17.7.1). Catalysed by (E)-4-hydroxy-3-methylbut-2-enyl-diphosphate synthase: ispG (HNO52_17545). Alternatively: 1-Hydroxy-2-methyl-2-butenyl 4-diphosphate + H2O + Oxidized flavodoxin <=> 2-C-Methyl-D-erythritol 2,4-cyclodiphosphate + Reduced flavodoxin (R10859, EC 1.17.7.3). Catalysed by (E)-4-hydroxy-3-methylbut-2-enyl-diphosphate synthase: ispG.
(7) 1-Hydroxy-2-methyl-2-butenyl 4-diphosphate <=> Isopentenyl diphosphate. 1-Hydroxy-2-methyl-2-butenyl 4-diphosphate + 2 Reduced ferredoxin + 2 H+ <=> Isopentenyl diphosphate + 2 Oxidized ferredoxin + H2O (R05884, EC 1.17.7.4). Catalysed by 4-hydroxy-3-methylbut-2-en-1-yl diphosphate reductase: ispH (HNO52_17885).
(8) Isopentenyl diphosphate <=> Dimethylallyl diphosphate. Reaction R01123. No gene is listed for this step.

## Reaction sequence 77 (genes listed for only part of it)
(1) Malonyl-[acyl-carrier protein] <=> Malonyl-[acp] methyl ester. S-Adenosyl-L-methionine + Malonyl-[acyl-carrier protein] <=> S-Adenosyl-L-homocysteine + Malonyl-[acp] methyl ester (R09543, EC 2.1.1.197). Catalysed by malonyl-CoA O-methyltransferase: HNO52_13150.
(2) Malonyl-[acp] methyl ester <=> 3-Ketoglutaryl-[acp] methyl ester. Malonyl-[acp] methyl ester + Malonyl-[acyl-carrier protein] <=> 3-Ketoglutaryl-[acp] methyl ester + CO2 + Acyl-carrier protein (R10115, EC 2.3.1.179, 2.3.1.41). Catalysed by 3-oxoacyl-[acyl-carrier-protein] synthase I: fabB; 3-oxoacyl-[acyl-carrier-protein] synthase II: fabF.
(3) 3-Ketoglutaryl-[acp] methyl ester <=> 3-Hydroxyglutaryl-[acp] methyl ester. 3-Ketoglutaryl-[acp] methyl ester + NADPH + H+ <=> 3-Hydroxyglutaryl-[acp] methyl ester + NADP+ (R10116, EC 1.1.1.100). Catalysed by 3-oxoacyl-[acyl-carrier protein] reductase: HNO52_03725, fabG, HNO52_08945, HNO52_11050.
(4) 3-Hydroxyglutaryl-[acp] methyl ester <=> Enoylglutaryl-[acp] methyl ester. 3-Hydroxyglutaryl-[acp] methyl ester <=> Enoylglutaryl-[acp] methyl ester + H2O (R10117, EC 4.2.1.59). Catalysed by 3-hydroxyacyl-[acyl-carrier-protein] dehydratase: fabZ.
(5) Enoylglutaryl-[acp] methyl ester <=> Glutaryl-[acp] methyl ester. Reaction R10118. No gene is listed for this step.
(6) Glutaryl-[acp] methyl ester <=> 3-Ketopimeloyl-[acp] methyl ester. Glutaryl-[acp] methyl ester + Malonyl-[acyl-carrier protein] <=> 3-Ketopimeloyl-[acp] methyl ester + CO2 + Acyl-carrier protein (R10119, EC 2.3.1.179, 2.3.1.41). Catalysed by 3-oxoacyl-[acyl-carrier-protein] synthase I: fabB; 3-oxoacyl-[acyl-carrier-protein] synthase II: fabF.
(7) 3-Ketopimeloyl-[acp] methyl ester <=> 3-Hydroxypimeloyl-[acp] methyl ester. 3-Ketopimeloyl-[acp] methyl ester + NADPH + H+ <=> 3-Hydroxypimeloyl-[acp] methyl ester + NADP+ (R10120, EC 1.1.1.100). Catalysed by 3-oxoacyl-[acyl-carrier protein] reductase: HNO52_03725, fabG, HNO52_08945, HNO52_11050.
(8) 3-Hydroxypimeloyl-[acp] methyl ester <=> Enoylpimeloyl-[acp] methyl ester. 3-Hydroxypimeloyl-[acp] methyl ester <=> Enoylpimeloyl-[acp] methyl ester + H2O (R10121, EC 4.2.1.59). Catalysed by 3-hydroxyacyl-[acyl-carrier-protein] dehydratase: fabZ.
(9) Enoylpimeloyl-[acp] methyl ester <=> Pimeloyl-[acyl-carrier protein] methyl ester. Reaction R10122. No gene is listed for this step.
(10) Pimeloyl-[acyl-carrier protein] methyl ester <=> Pimeloyl-[acyl-carrier protein]. Pimeloyl-[acyl-carrier protein] methyl ester + H2O <=> Pimeloyl-[acyl-carrier protein] + Methanol (R09725, EC 3.1.1.85). Catalysed by pimeloyl-[acyl-carrier protein] methyl ester esterase: HNO52_13145.

## Reaction sequence 78 (genes listed for only part of it)
(1) L-Lysine <=> D-Lysine (R00460, EC 5.1.1.10). Catalysed by amino-acid racemase: HNO52_03590.
(2) D-Lysine <=> 6-Amino-2-oxohexanoate (R13034). Catalysed by D-lysine oxidase: HNO52_03170, HNO52_09780.
(3) 6-Amino-2-oxohexanoate <=> Delta1-Piperideine-2-carboxylate. 6-Amino-2-oxohexanoate <=> Delta1-Piperideine-2-carboxylate + H2O (R04175). Non-enzymatic.
(4) Delta1-Piperideine-2-carboxylate <=> L-Pipecolate. Reaction R02203. No gene is listed for this step.
(5) L-Pipecolate <=> (S)-2,3,4,5-Tetrahydropyridine-2-carboxylate. (S)-2,3,4,5-Tetrahydropyridine-2-carboxylate <=> L-Pipecolate (R08414). Catalysed by L-pipecolate oxidase: HNO52_09355.
(6) (S)-2,3,4,5-Tetrahydropyridine-2-carboxylate <=> L-2-Aminoadipate 6-semialdehyde. Reaction R02317. No gene is listed for this step.
(7) L-2-Aminoadipate 6-semialdehyde <=> L-2-Aminoadipate (R13037). Catalysed by L-aminoadipate-semialdehyde dehydrogenase: HNO52_09360.
(8) L-2-Aminoadipate <=> 2-Oxoadipate. L-2-Aminoadipate + 2-Oxoglutarate <=> 2-Oxoadipate + L-Glutamate (R01939, EC 2.6.1.39). Catalysed by 2-aminoadipate transaminase: HNO52_09320.
(9) 2-Oxoadipate <=> (R)-2-Hydroxyglutarate. 2-Oxoadipate + Oxygen <=> (R)-2-Hydroxyglutarate + CO2 (R13011, EC 1.13.11.93). Catalysed by 2-oxoadipate dioxygenase/decarboxylase: HNO52_09325.
(10) (R)-2-Hydroxyglutarate <=> 2-Oxoglutarate (R13036, EC 1.1.-.-). Catalysed by (R)-2-hydroxyglutarate dehydrogenase: HNO52_14345.
(11) 2-Oxoglutarate <=> Succinate. Glutarate + 2-Oxoglutarate + Oxygen <=> (S)-2-Hydroxyglutarate + Succinate + CO2 (R12216, EC 1.14.11.64). Catalysed by glutarate dioxygenase: csiD (HNO52_16505).

## Reaction sequence 79 (genes listed for only part of it)
(1) L-Tryptophan <=> L-Formylkynurenine. L-Tryptophan + Oxygen <=> L-Formylkynurenine (R00678, EC 1.13.11.11). Catalysed by tryptophan 2,3-dioxygenase: kynA (HNO52_16660).
(2) L-Formylkynurenine <=> L-Kynurenine. L-Formylkynurenine + H2O <=> Formate + L-Kynurenine (R01959, EC 3.5.1.9). Catalysed by arylformamidase: kynB (HNO52_16655).
(3) L-Kynurenine <=> 3-Hydroxy-L-kynurenine. Reaction R01960. No gene is listed for this step.
(4) 3-Hydroxy-L-kynurenine <=> 3-Hydroxyanthranilate. 3-Hydroxy-L-kynurenine + H2O <=> 3-Hydroxyanthranilate + L-Alanine (R02668, EC 3.7.1.3). Catalysed by kynureninase: kynU (HNO52_16650).
(5) 3-Hydroxyanthranilate <=> 2-Amino-3-carboxymuconate semialdehyde. Reaction R02665. No gene is listed for this step.
(6) 2-Amino-3-carboxymuconate semialdehyde <=> Quinolinate. Quinolinate + H2O <=> 2-Amino-3-carboxymuconate semialdehyde (R04293). Non-enzymatic.
(7) Quinolinate <=> Nicotinate D-ribonucleotide. Reaction R03348 (HNO52_04200, HNO52_05250), as in step 3 of reaction sequence 21.
(8) Nicotinate D-ribonucleotide <=> Deamino-NAD+. Reaction R03005 (nadD, HNO52_10585), as in step 4 of reaction sequence 21.
(9) Deamino-NAD+ <=> NAD+. Reaction R00189 (nadE), as in step 5 of reaction sequence 21. Alternatively: Reaction R00257 (HNO52_18555), as in step 5 of reaction sequence 21.

## Reaction sequence 80 (genes listed for only part of it)
(1) Sulfur-carrier protein <=> Adenylyl-[sulfur-carrier protein]. Reaction R07459. No gene is listed for this step.
(2) Adenylyl-[sulfur-carrier protein] <=> Thiocarboxy-[sulfur-carrier protein]. [Enzyme]-S-sulfanylcysteine + Adenylyl-[sulfur-carrier protein] + Reduced acceptor <=> AMP + Thiocarboxy-[sulfur-carrier protein] + [Enzyme]-cysteine + Acceptor (R07461, EC 2.8.1.4). Catalysed by tRNA uracil 4-sulfurtransferase: thiI (HNO52_11900).
(3) New starting compound: Glycine <=> Iminoglycine. Glycine + Oxygen <=> Iminoglycine + Hydrogen peroxide (R07463, EC 1.4.3.19). Catalysed by glycine oxidase: thiO (HNO52_06220).
(4) 1-Deoxy-D-xylulose 5-phosphate + Iminoglycine + Thiocarboxy-[sulfur-carrier protein] <=> 2-[(2R,5Z)-2-Carboxy-4-methylthiazol-5(2H)-ylidene]ethyl phosphate. 1-Deoxy-D-xylulose 5-phosphate + Iminoglycine + Thiocarboxy-[sulfur-carrier protein] <=> 2-[(2R,5Z)-2-Carboxy-4-methylthiazol-5(2H)-ylidene]ethyl phosphate + Sulfur-carrier protein + 2 H2O (R10247, EC 2.8.1.10). Catalysed by thiazole synthase: HNO52_19980.
(5) 2-[(2R,5Z)-2-Carboxy-4-methylthiazol-5(2H)-ylidene]ethyl phosphate <=> 2-(2-Carboxy-4-methylthiazol-5-yl)ethyl phosphate. Reaction R09977. No gene is listed for this step.
(6) New starting compound: Aminoimidazole ribotide <=> 4-Amino-2-methyl-5-(phosphooxymethyl)pyrimidine. Aminoimidazole ribotide + S-Adenosyl-L-methionine <=> 4-Amino-2-methyl-5-(phosphooxymethyl)pyrimidine + 5'-Deoxyadenosine + L-Methionine + Formate + CO (R03472, EC 4.1.99.17). Catalysed by phosphomethylpyrimidine synthase: thiC (HNO52_06250).
(7) 4-Amino-2-methyl-5-(phosphooxymethyl)pyrimidine <=> 4-Amino-5-hydroxymethyl-2-methylpyrimidine diphosphate. ATP + 4-Amino-2-methyl-5-(phosphooxymethyl)pyrimidine <=> ADP + 4-Amino-5-hydroxymethyl-2-methylpyrimidine diphosphate (R04509, EC 2.7.4.7). Catalysed by hydroxymethylpyrimidine/phosphomethylpyrimidine kinase: thiD (HNO52_19900).
(8) 4-Amino-5-hydroxymethyl-2-methylpyrimidine diphosphate + 2-(2-Carboxy-4-methylthiazol-5-yl)ethyl phosphate <=> Thiamin monophosphate. 4-Amino-5-hydroxymethyl-2-methylpyrimidine diphosphate + 2-(2-Carboxy-4-methylthiazol-5-yl)ethyl phosphate <=> Thiamin monophosphate + Diphosphate + CO2 (R10712, EC 2.5.1.3). Catalysed by thiamine-phosphate pyrophosphorylase: thiE (HNO52_01220).
(9) Thiamin monophosphate <=> Thiamin diphosphate. ATP + Thiamin monophosphate <=> ADP + Thiamin diphosphate (R00617, EC 2.7.4.16). Catalysed by thiamine-monophosphate kinase: thiL (HNO52_15200).

## Reaction sequence 81 (genes listed for only part of it)
(1) GTP <=> Formamidopyrimidine nucleoside triphosphate. Reaction R00428 (folE), as in step 1 of reaction sequence 3.
(2) Formamidopyrimidine nucleoside triphosphate <=> 2,5-Diaminopyrimidine nucleoside triphosphate. Reaction R05046 (folE), as in step 2 of reaction sequence 3.
(3) 2,5-Diaminopyrimidine nucleoside triphosphate <=> 2,5-Diamino-6-(5'-triphosphoryl-3',4'-trihydroxy-2'-oxopentyl)-amino-4-oxopyrimidine. Reaction R05048 (folE), as in step 3 of reaction sequence 3.
(4) 2,5-Diamino-6-(5'-triphosphoryl-3',4'-trihydroxy-2'-oxopentyl)-amino-4-oxopyrimidine <=> 7,8-Dihydroneopterin 3'-triphosphate. Reaction R04639 (folE), as in step 4 of reaction sequence 3.
(5) 7,8-Dihydroneopterin 3'-triphosphate <=> 6-Carboxy-5,6,7,8-tetrahydropterin. Reaction R09959. No gene is listed for this step.
(6) 6-Carboxy-5,6,7,8-tetrahydropterin <=> 7-Carboxy-7-carbaguanine. 6-Carboxy-5,6,7,8-tetrahydropterin <=> 7-Carboxy-7-carbaguanine + Ammonia (R10002, EC 4.3.99.3). Catalysed by 7-carboxy-7-deazaguanine synthase: queE (HNO52_09470).
(7) 7-Carboxy-7-carbaguanine <=> 7-Cyano-7-carbaguanine. 2 ATP + Ammonia + 7-Carboxy-7-carbaguanine <=> 2 AMP + 2 Diphosphate + 7-Cyano-7-carbaguanine (R09978, EC 6.3.4.20). Catalysed by 7-cyano-7-deazaguanine synthase: queC (HNO52_09475).
(8) 7-Cyano-7-carbaguanine <=> 7-Aminomethyl-7-carbaguanine. 7-Aminomethyl-7-carbaguanine + 2 NADP+ <=> 7-Cyano-7-carbaguanine + 2 NADPH + 2 H+ (R07605, EC 1.7.1.13). Catalysed by 7-cyano-7-deazaguanine reductase: queF (HNO52_07120).

## Reaction sequence 82
(1) L-Glutamine <=> Carbamoyl phosphate. 2 ATP + L-Glutamine + HCO3- + H2O <=> 2 ADP + Orthophosphate + L-Glutamate + Carbamoyl phosphate (R00575, EC 6.3.5.5). Catalysed by carbamoyl-phosphate synthase large subunit: HNO52_12750, carB (HNO52_19665); carbamoyl-phosphate synthase small subunit: carA (HNO52_19670).
(2) Carbamoyl phosphate <=> N-Carbamoyl-L-aspartate. Carbamoyl phosphate + L-Aspartate <=> Orthophosphate + N-Carbamoyl-L-aspartate (R01397, EC 2.1.3.2). Catalysed by aspartate carbamoyltransferase catalytic subunit: pyrB (HNO52_00265).
(3) N-Carbamoyl-L-aspartate <=> (S)-Dihydroorotate. (S)-Dihydroorotate + H2O <=> N-Carbamoyl-L-aspartate (R01993, EC 3.5.2.3). Catalysed by dihydroorotase: pyrC (HNO52_09790).
(4) (S)-Dihydroorotate <=> Orotate. (S)-Dihydroorotate + Quinone <=> Orotate + Hydroquinone (R01868, EC 1.3.5.2). Catalysed by dihydroorotate dehydrogenase: HNO52_07025.
(5) Orotate + 5-Phospho-alpha-D-ribose 1-diphosphate <=> Orotidine 5'-phosphate. Orotidine 5'-phosphate + Diphosphate <=> Orotate + 5-Phospho-alpha-D-ribose 1-diphosphate (R01870, EC 2.4.2.10). Catalysed by orotate phosphoribosyltransferase: pyrE (HNO52_20370).
(6) Orotidine 5'-phosphate <=> UMP. Orotidine 5'-phosphate <=> UMP + CO2 (R00965, EC 4.1.1.23). Catalysed by orotidine-5'-phosphate decarboxylase: pyrF (HNO52_12540).

## Reaction sequence 83
(1) L-Tyrosine <=> 3-(4-Hydroxyphenyl)pyruvate. L-Tyrosine + 2-Oxoglutarate <=> 3-(4-Hydroxyphenyl)pyruvate + L-Glutamate (R00734, EC 2.6.1.1, 2.6.1.9). Catalysed by aspartate aminotransferase: HNO52_12555; histidinol-phosphate aminotransferase: HNO52_09735, HNO52_19425.
(2) 3-(4-Hydroxyphenyl)pyruvate <=> Homogentisate. 3-(4-Hydroxyphenyl)pyruvate + Oxygen <=> Homogentisate + CO2 (R02521, EC 1.13.11.27). Catalysed by 4-hydroxyphenylpyruvate dioxygenase: hppD (HNO52_09015).
(3) Homogentisate <=> 4-Maleylacetoacetate. Homogentisate + Oxygen <=> 4-Maleylacetoacetate (R02519, EC 1.13.11.5). Catalysed by homogentisate 1,2-dioxygenase: HNO52_00360.
(4) 4-Maleylacetoacetate <=> 4-Fumarylacetoacetate (R03181, EC 5.2.1.2). Catalysed by maleylacetoacetate isomerase: maiA (HNO52_00350).
(5) 4-Fumarylacetoacetate <=> Acetoacetate + Fumarate. Acetoacetate + Fumarate <=> 4-Fumarylacetoacetate + H2O (R01364, EC 3.7.1.2). Catalysed by fumarylacetoacetate (FAA) hydrolase: HNO52_00355.

## Reaction sequence 84 (genes listed for only part of it)
(1) D-Glucose 1-phosphate <=> ADP-glucose. Reaction R00948. No gene is listed for this step.
(2) ADP-glucose <=> Amylose. ADP-glucose + Amylose <=> ADP + Amylose (R02421, EC 2.4.1.21). Catalysed by starch synthase: glgA (HNO52_15695).
(3) Amylose <=> Starch (R02110, EC 2.4.1.18). Catalysed by 1,4-alpha-glucan branching enzyme: glgB (HNO52_15735).
(4) Starch <=> Maltodextrin. Starch + n H2O <=> (n+1) Maltodextrin (R11261, EC 3.2.1.68). Catalysed by isoamylase: glgX (HNO52_15720).
(5) Maltodextrin <=> 1-alpha-D-[(1->4)-alpha-D-Glucosyl](n-1)-alpha-D-glucopyranoside (R01824, EC 5.4.99.15). Catalysed by (1->4)-alpha-D-glucan 1-alpha-D-glucosylmutase: treY (HNO52_15710).
(6) 1-alpha-D-[(1->4)-alpha-D-Glucosyl](n-1)-alpha-D-glucopyranoside <=> alpha,alpha-Trehalose. 1-alpha-D-[(1->4)-alpha-D-Glucosyl](n-1)-alpha-D-glucopyranoside + H2O <=> alpha,alpha-Trehalose + Maltodextrin (R11256, EC 3.2.1.141). Catalysed by maltooligosyltrehalose trehalohydrolase: treZ (HNO52_15700).

## Reaction sequence 85 (genes listed for only part of it)
(1) Phenylacetic acid <=> Phenylacetyl-CoA. Reaction R02539. No gene is listed for this step.
(2) Phenylacetyl-CoA <=> 2-(1,2-Epoxy-1,2-dihydrophenyl)acetyl-CoA. Reaction R09838. No gene is listed for this step.
(3) 2-(1,2-Epoxy-1,2-dihydrophenyl)acetyl-CoA <=> 2-Oxepin-2(3H)-ylideneacetyl-CoA (R09837, EC 5.3.3.18). Catalysed by 2-(1,2-epoxy-1,2-dihydrophenyl)acetyl-CoA isomerase: HNO52_03705.
(4) 2-Oxepin-2(3H)-ylideneacetyl-CoA <=> 3-Oxo-5,6-dehydrosuberyl-CoA semialdehyde. Reaction R09836. No gene is listed for this step.
(5) 3-Oxo-5,6-dehydrosuberyl-CoA semialdehyde <=> 3-Oxo-5,6-dehydrosuberyl-CoA. Reaction R09820. No gene is listed for this step.
(6) 3-Oxo-5,6-dehydrosuberyl-CoA <=> 5-Carboxy-2-pentenoyl-CoA. 3-Oxo-5,6-dehydrosuberyl-CoA + CoA <=> 5-Carboxy-2-pentenoyl-CoA + Acetyl-CoA (R09839, EC 2.3.1.223). Catalysed by 3-oxo-5,6-didehydrosuberyl-CoA/3-oxoadipyl-CoA thiolase: pcaF (HNO52_03750); 2-(1,2-epoxy-1,2-dihydrophenyl)acetyl-CoA isomerase: HNO52_03705.
(7) 5-Carboxy-2-pentenoyl-CoA <=> (3S)-3-Hydroxyadipyl-CoA. 5-Carboxy-2-pentenoyl-CoA + H2O <=> (3S)-3-Hydroxyadipyl-CoA (R06942, EC 4.2.1.17). Catalysed by enoyl-CoA hydratase: HNO52_03755; 3-hydroxyacyl-CoA dehydrogenase / enoyl-CoA hydratase / 3-hydroxybutyryl-CoA epimerase / enoyl-CoA isomerase: fadB.
(8) (3S)-3-Hydroxyadipyl-CoA <=> 3-Oxoadipyl-CoA. (3S)-3-Hydroxyadipyl-CoA + NAD+ <=> 3-Oxoadipyl-CoA + NADH + H+ (R06941, EC 1.1.1.157, 1.1.1.35). Catalysed by 3-hydroxybutyryl-CoA dehydrogenase: HNO52_03730, HNO52_06295, HNO52_10015; 3-hydroxyacyl-CoA dehydrogenase / enoyl-CoA hydratase / 3-hydroxybutyryl-CoA epimerase / enoyl-CoA isomerase: fadB.
(9) 3-Oxoadipyl-CoA <=> Succinyl-CoA. Succinyl-CoA + Acetyl-CoA <=> CoA + 3-Oxoadipyl-CoA (R00829, EC 2.3.1.16, 2.3.1.174). Catalysed by acetyl-CoA acyltransferase: HNO52_07410, fadA; 3-oxo-5,6-didehydrosuberyl-CoA/3-oxoadipyl-CoA thiolase: pcaF.

## Reaction sequence 86
(1) Sulfate <=> Adenylyl sulfate. ATP + Sulfate <=> Diphosphate + Adenylyl sulfate (R00529, EC 2.7.7.4). Catalysed by bifunctional enzyme CysN/CysC: cysN (HNO52_02120); sulfate adenylyltransferase subunit 1: cysN (HNO52_14845); sulfate adenylyltransferase subunit 2: cysD (HNO52_02115), cysD (HNO52_14850).
(2) Adenylyl sulfate <=> 3'-Phosphoadenylyl sulfate. ATP + Adenylyl sulfate <=> ADP + 3'-Phosphoadenylyl sulfate (R00509, EC 2.7.1.25). Catalysed by bifunctional enzyme CysN/CysC: cysN.
(3) 3'-Phosphoadenylyl sulfate <=> Sulfite. Thioredoxin + 3'-Phosphoadenylyl sulfate <=> Thioredoxin disulfide + Sulfite + Adenosine 3',5'-bisphosphate (R02021, EC 1.8.4.8). Catalysed by phosphoadenosine phosphosulfate reductase: HNO52_14305.
(4) Sulfite <=> Hydrogen sulfide. Hydrogen sulfide + 3 NADP+ + 3 H2O <=> Sulfite + 3 NADPH + 3 H+ (R00858, EC 1.8.1.2). Catalysed by sulfite reductase (NADPH) hemoprotein beta-component: HNO52_10310.

## Reaction sequence 87 (genes listed for only part of it)
(1) Xanthine <=> Urate. Reaction R02103 (xdhA, xdhB), as in step 7 of reaction sequence 32.
(2) Urate <=> 5-Hydroxyisourate. Reaction R02106 or R09514. No gene is listed for this step.
(3) 5-Hydroxyisourate <=> 5-Hydroxy-2-oxo-4-ureido-2,5-dihydro-1H-imidazole-5-carboxylate. 5-Hydroxyisourate + H2O <=> 5-Hydroxy-2-oxo-4-ureido-2,5-dihydro-1H-imidazole-5-carboxylate (R06601, EC 3.5.2.17). Catalysed by 5-hydroxyisourate hydrolase: uraH (HNO52_16115).
(4) 5-Hydroxy-2-oxo-4-ureido-2,5-dihydro-1H-imidazole-5-carboxylate <=> (S)-Allantoin. 5-Hydroxy-2-oxo-4-ureido-2,5-dihydro-1H-imidazole-5-carboxylate <=> (S)-Allantoin + CO2 (R06604, EC 4.1.1.97). Catalysed by 2-oxo-4-hydroxy-4-carboxy-5-ureidoimidazoline decarboxylase: uraD (HNO52_16120).
(5) (S)-Allantoin <=> Allantoate. (S)-Allantoin + H2O <=> Allantoate (R02425, EC 3.5.2.5). Catalysed by allantoinase: puuE (HNO52_16085).
(6) Allantoate <=> Urea. Reaction R02422. No gene is listed for this step.

## Reaction sequence 88 (genes listed for only part of it)
(1) L-Serine <=> O-Phospho-L-serine. Reaction R12344. No gene is listed for this step.
(2) O-Phospho-L-serine <=> N-[(2S)-2-Amino-2-carboxyethyl]-L-glutamate. Reaction R11705. No gene is listed for this step.
(3) N-[(2S)-2-Amino-2-carboxyethyl]-L-glutamate <=> L-2,3-Diaminopropanoate. Reaction R11655. No gene is listed for this step.
(4) L-2,3-Diaminopropanoate + Citrate <=> 2-[(L-Alanin-3-ylcarbamoyl)methyl]-2-hydroxybutanedioate. ATP + L-2,3-Diaminopropanoate + Citrate <=> AMP + Diphosphate + 2-[(L-Alanin-3-ylcarbamoyl)methyl]-2-hydroxybutanedioate (R12308, EC 6.3.2.54). Catalysed by L-2,3-diaminopropanoate---citrate ligase: HNO52_07935.
(5) 2-[(L-Alanin-3-ylcarbamoyl)methyl]-2-hydroxybutanedioate <=> 2-[(2-Aminoethylcarbamoyl)methyl]-2-hydroxybutanedioate. 2-[(L-Alanin-3-ylcarbamoyl)methyl]-2-hydroxybutanedioate <=> 2-[(2-Aminoethylcarbamoyl)methyl]-2-hydroxybutanedioate + CO2 (R12309, EC 4.1.1.117). Catalysed by 2-[(L-alanin-3-ylcarbamoyl)methyl]-2-hydroxybutanedioate decarboxylase: HNO52_07950.
(6) 2-[(2-Aminoethylcarbamoyl)methyl]-2-hydroxybutanedioate <=> 2-[(L-Alanin-3-ylcarbamoyl)methyl]-3-(2-aminoethylcarbamoyl)-2-hydroxypropanoate. ATP + 2-[(2-Aminoethylcarbamoyl)methyl]-2-hydroxybutanedioate + L-2,3-Diaminopropanoate <=> AMP + Diphosphate + 2-[(L-Alanin-3-ylcarbamoyl)methyl]-3-(2-aminoethylcarbamoyl)-2-hydroxypropanoate (R12311, EC 6.3.2.55). Catalysed by 2-[(L-alanin-3-ylcarbamoyl)methyl]-3-(2-aminoethylcarbamoyl)-2-hydroxypropanoate/diaminobutyryl-citryl-ethanolamine synthase: HNO52_07940.
(7) 2-[(L-Alanin-3-ylcarbamoyl)methyl]-3-(2-aminoethylcarbamoyl)-2-hydroxypropanoate <=> Staphyloferrin B. ATP + 2-[(L-Alanin-3-ylcarbamoyl)methyl]-3-(2-aminoethylcarbamoyl)-2-hydroxypropanoate + 2-Oxoglutarate <=> AMP + Diphosphate + Staphyloferrin B (R12312, EC 6.3.2.56). Catalysed by staphyloferrin B/achromobactin synthase: HNO52_07955.

## Reaction sequence 89 (genes listed for only part of it)
(1) L-Arginine <=> N2-Succinyl-L-arginine. Succinyl-CoA + L-Arginine <=> CoA + N2-Succinyl-L-arginine (R00832, EC 2.3.1.109). Catalysed by arginine N-succinyltransferase: astA (HNO52_17295), HNO52_17300.
(2) N2-Succinyl-L-arginine <=> N2-Succinyl-L-ornithine. N2-Succinyl-L-arginine + 2 H2O <=> N2-Succinyl-L-ornithine + CO2 + 2 Ammonia (R04189, EC 3.5.3.23). Catalysed by succinylarginine dihydrolase: astB (HNO52_17285).
(3) N2-Succinyl-L-ornithine <=> N-Succinyl-L-glutamate 5-semialdehyde. Reaction R04217. No gene is listed for this step.
(4) N-Succinyl-L-glutamate 5-semialdehyde <=> N-Succinyl-L-glutamate. N-Succinyl-L-glutamate 5-semialdehyde + NAD+ + H2O <=> N-Succinyl-L-glutamate + NADH + H+ (R05049, EC 1.2.1.71). Catalysed by succinylglutamic semialdehyde dehydrogenase: astD (HNO52_17290).
(5) N-Succinyl-L-glutamate <=> L-Glutamate. N-Succinyl-L-glutamate + H2O <=> L-Glutamate + Succinate (R00411, EC 3.5.1.96). Catalysed by succinylglutamate desuccinylase: HNO52_16350.

## Reaction sequence 90
(1) Chorismate <=> Prephenate (R01715, EC 5.4.99.5). Catalysed by chorismate mutase: aroQ (HNO52_03480); chorismate mutase / prephenate dehydratase: pheA (HNO52_11790).
(2) Prephenate <=> Phenylpyruvate. Prephenate <=> Phenylpyruvate + H2O + CO2 (R01373, EC 4.2.1.51). Catalysed by chorismate mutase / prephenate dehydratase: pheA.
(3) Phenylpyruvate <=> L-Phenylalanine. L-Phenylalanine + 2-Oxoglutarate <=> Phenylpyruvate + L-Glutamate (R00694, EC 2.6.1.1, 2.6.1.9). Catalysed by aspartate aminotransferase: HNO52_12555; histidinol-phosphate aminotransferase: HNO52_09735, HNO52_19425.

## Reaction sequence 91 (genes listed for only part of it)
(1) L-Glutamate <=> 4-Aminobutanoate. Reaction R00261. No gene is listed for this step.
(2) 4-Aminobutanoate <=> Succinate semialdehyde. 4-Aminobutanoate + 2-Oxoglutarate <=> Succinate semialdehyde + L-Glutamate (R01648, EC 2.6.1.19). Catalysed by 4-aminobutyrate aminotransferase: gabT (HNO52_06840).
(3) Succinate semialdehyde <=> Succinate. Succinate semialdehyde + NAD+ + H2O <=> Succinate + NADH + H+ (R00713, EC 1.2.1.16). Catalysed by succinate-semialdehyde dehydrogenase / glutarate-semialdehyde dehydrogenase: HNO52_06845, HNO52_13100. Alternatively: Succinate semialdehyde + NADP+ + H2O <=> Succinate + NADPH + H+ (R00714, EC 1.2.1.16, 1.2.1.79). Catalysed by succinate-semialdehyde dehydrogenase / glutarate-semialdehyde dehydrogenase: HNO52_06845, HNO52_13100.

## Reaction sequence 92
(1) Dimethylallyl diphosphate + Isopentenyl diphosphate <=> Geranyl diphosphate. Dimethylallyl diphosphate + Isopentenyl diphosphate <=> Diphosphate + Geranyl diphosphate (R01658, EC 2.5.1.1). Catalysed by geranylgeranyl diphosphate synthase, type II: ispA (HNO52_00455).
(2) Geranyl diphosphate + Isopentenyl diphosphate <=> trans,trans-Farnesyl diphosphate. Geranyl diphosphate + Isopentenyl diphosphate <=> Diphosphate + trans,trans-Farnesyl diphosphate (R02003, EC 2.5.1.10). Catalysed by geranylgeranyl diphosphate synthase, type II: ispA.
(3) trans,trans-Farnesyl diphosphate + Isopentenyl diphosphate <=> Geranylgeranyl diphosphate. trans,trans-Farnesyl diphosphate + Isopentenyl diphosphate <=> Diphosphate + Geranylgeranyl diphosphate (R02061, EC 2.5.1.29). Catalysed by geranylgeranyl diphosphate synthase, type II: ispA.

## Reaction sequence 93 (genes listed for only part of it)
(1) Putrescine <=> gamma-L-Glutamylputrescine. Reaction R07414. No gene is listed for this step.
(2) gamma-L-Glutamylputrescine <=> gamma-Glutamyl-gamma-aminobutyraldehyde. gamma-L-Glutamylputrescine + H2O + Oxygen <=> gamma-Glutamyl-gamma-aminobutyraldehyde + Ammonia + Hydrogen peroxide (R07415, EC 1.4.3.-). Catalysed by gamma-glutamylputrescine oxidase: HNO52_13560, HNO52_13575, HNO52_13605.
(3) gamma-Glutamyl-gamma-aminobutyraldehyde <=> 4-(L-gamma-Glutamylamino)butanoate. gamma-Glutamyl-gamma-aminobutyraldehyde + NAD+ + H2O <=> 4-(L-gamma-Glutamylamino)butanoate + NADH + H+ (R07417, EC 1.2.1.99). Catalysed by 4-(gamma-glutamylamino)butanal dehydrogenase: HNO52_01350, HNO52_13515. Alternatively: gamma-Glutamyl-gamma-aminobutyraldehyde + NADP+ + H2O <=> 4-(L-gamma-Glutamylamino)butanoate + NADPH + H+ (R07418, EC 1.2.1.99). Catalysed by 4-(gamma-glutamylamino)butanal dehydrogenase: HNO52_01350, HNO52_13515.
(4) 4-(L-gamma-Glutamylamino)butanoate <=> 4-Aminobutanoate. Reaction R07419. No gene is listed for this step.

## Reaction sequence 94 (genes listed for only part of it)
(1) Tetrahydrofolate <=> 5,10-Methylenetetrahydrofolate. Reaction R00945 (HNO52_01120, HNO52_15325), as in step 4 of reaction sequence 23.
(2) 5,10-Methylenetetrahydrofolate <=> 5,10-Methenyltetrahydrofolate. 5,10-Methylenetetrahydrofolate + NADP+ <=> 5,10-Methenyltetrahydrofolate + NADPH (R01220, EC 1.5.1.5). Catalysed by methylenetetrahydrofolate dehydrogenase (NADP+) / methenyltetrahydrofolate cyclohydrolase: folD (HNO52_09805), folD (HNO52_16905).
(3) 5,10-Methenyltetrahydrofolate <=> 10-Formyltetrahydrofolate. 5,10-Methenyltetrahydrofolate + H2O <=> 10-Formyltetrahydrofolate + H+ (R01655, EC 3.5.4.9). Catalysed by methylenetetrahydrofolate dehydrogenase (NADP+) / methenyltetrahydrofolate cyclohydrolase: folD.
(4) 10-Formyltetrahydrofolate <=> Tetrahydrofolate. Reaction R00943. No gene is listed for this step.

## Reaction sequence 95
(1) Phosphoenolpyruvate <=> Oxaloacetate. Reaction R00345 (ppc), as in step 3 of reaction sequence 74.
(2) Oxaloacetate <=> L-Aspartate. L-Aspartate + 2-Oxoglutarate <=> Oxaloacetate + L-Glutamate (R00355, EC 2.6.1.1). Catalysed by aspartate aminotransferase: HNO52_12555.
(3) L-Aspartate <=> Oxaloacetate. Reaction R00355 (HNO52_12555), as in step 2 of reaction sequence 95.
(4) Oxaloacetate <=> Phosphoenolpyruvate. ATP + Oxaloacetate <=> ADP + Phosphoenolpyruvate + CO2 (R00341, EC 4.1.1.49). Catalysed by phosphoenolpyruvate carboxykinase (ATP): HNO52_15130.

## Reaction sequence 96 (genes listed for only part of it)
(1) Pyruvate <=> (R)-2-Methylmalate. Reaction R07399. No gene is listed for this step.
(2) (R)-2-Methylmalate <=> 2-Methylmaleate. (R)-2-Methylmalate <=> 2-Methylmaleate + H2O (R03896, EC 4.2.1.35). Catalysed by 3-isopropylmalate/(R)-2-methylmalate dehydratase large subunit: leuC; 3-isopropylmalate/(R)-2-methylmalate dehydratase small subunit: leuD.
(3) 2-Methylmaleate <=> D-erythro-3-Methylmalate. 2-Methylmaleate + H2O <=> D-erythro-3-Methylmalate (R03898, EC 4.2.1.35). Catalysed by 3-isopropylmalate/(R)-2-methylmalate dehydratase large subunit: leuC; 3-isopropylmalate/(R)-2-methylmalate dehydratase small subunit: leuD.
(4) D-erythro-3-Methylmalate <=> 2-Oxobutanoate. 2-Oxobutanoate + CO2 + NADH + H+ <=> D-erythro-3-Methylmalate + NAD+ (R00994, EC 1.1.1.85). Catalysed by 3-isopropylmalate dehydrogenase: leuB.

## Reaction sequence 97 (genes listed for only part of it)
(1) L-Methionine <=> S-Adenosyl-L-methionine. Orthophosphate + Diphosphate + S-Adenosyl-L-methionine <=> ATP + L-Methionine + H2O (R00177, EC 2.5.1.6). Catalysed by S-adenosylmethionine synthetase: HNO52_01645.
(2) S-Adenosyl-L-methionine <=> S-Adenosyl-L-homocysteine. Reaction R10404. No gene is listed for this step.
(3) S-Adenosyl-L-homocysteine <=> S-Ribosyl-L-homocysteine. S-Adenosyl-L-homocysteine + H2O <=> S-Ribosyl-L-homocysteine + Adenine (R00194, EC 3.2.2.9). Catalysed by adenosylhomocysteine nucleosidase: mtnN (HNO52_09795), HNO52_16805.
(4) S-Ribosyl-L-homocysteine <=> L-Homocysteine. S-Ribosyl-L-homocysteine <=> (S)-4,5-Dihydroxypentane-2,3-dione + L-Homocysteine (R01291, EC 4.4.1.21). Catalysed by S-ribosylhomocysteine lyase: HNO52_09800.
(5) L-Homocysteine <=> L-Cystathionine. Reaction R10305. No gene is listed for this step.
(6) L-Cystathionine <=> L-Cysteine. Reaction R01001. No gene is listed for this step.

## Reaction sequence 98 (genes listed for only part of it)
(1) 5-(2-Hydroxyethyl)-4-methylthiazole <=> 4-Methyl-5-(2-phosphooxyethyl)thiazole. Reaction R04448. No gene is listed for this step.
(2) New starting compound: 4-Amino-5-hydroxymethyl-2-methylpyrimidine <=> 4-Amino-2-methyl-5-(phosphooxymethyl)pyrimidine. ATP + 4-Amino-5-hydroxymethyl-2-methylpyrimidine <=> ADP + 4-Amino-2-methyl-5-(phosphooxymethyl)pyrimidine (R03471, EC 2.7.1.49). Catalysed by hydroxymethylpyrimidine/phosphomethylpyrimidine kinase: thiD.
(3) 4-Amino-2-methyl-5-(phosphooxymethyl)pyrimidine <=> 4-Amino-5-hydroxymethyl-2-methylpyrimidine diphosphate. Reaction R04509 (thiD), as in step 7 of reaction sequence 80.
(4) 4-Amino-5-hydroxymethyl-2-methylpyrimidine diphosphate + 4-Methyl-5-(2-phosphooxyethyl)thiazole <=> Thiamin monophosphate. 4-Amino-5-hydroxymethyl-2-methylpyrimidine diphosphate + 4-Methyl-5-(2-phosphooxyethyl)thiazole <=> Diphosphate + Thiamin monophosphate (R03223, EC 2.5.1.3). Catalysed by thiamine-phosphate pyrophosphorylase: thiE.

## Reaction sequence 99 (genes listed for only part of it)
(1) S,S-Dimethyl-beta-propiothetin <=> 3-(Methylthio)propanoate. Reaction R10333. No gene is listed for this step.
(2) 3-(Methylthio)propanoate <=> 3-(Methylthio)propanoyl-CoA. ATP + 3-(Methylthio)propanoate + CoA <=> AMP + Diphosphate + 3-(Methylthio)propanoyl-CoA (R10820, EC 6.2.1.44). Catalysed by 3-(methylthio)propionyl---CoA ligase: HNO52_06290, HNO52_16860.
(3) 3-(Methylthio)propanoyl-CoA <=> 3-(Methylthio)acryloyl-CoA. 3-(Methylthio)propanoyl-CoA + Acceptor <=> 3-(Methylthio)acryloyl-CoA + Reduced acceptor (R11130, EC 1.3.99.41). Catalysed by 3-(methylsulfanyl)propanoyl-CoA dehydrogenase: HNO52_06285, HNO52_07655, HNO52_18835.
(4) 3-(Methylthio)acryloyl-CoA <=> Methanethiol + Acetaldehyde. 3-(Methylthio)acryloyl-CoA + 2 H2O <=> Acetaldehyde + Methanethiol + CoA + CO2 (R10936, EC 4.2.1.155). Catalysed by (methylthio)acryloyl-CoA hydratase: HNO52_18825.

## Reaction sequence 100
(1) UDP-N-acetyl-alpha-D-glucosamine <=> UDP-N-acetyl-2-amino-2-deoxy-D-glucuronate. UDP-N-acetyl-alpha-D-glucosamine + 2 NAD+ + H2O <=> UDP-N-acetyl-2-amino-2-deoxy-D-glucuronate + 2 NADH + 2 H+ (R00421, EC 1.1.1.136). Catalysed by UDP-N-acetyl-D-glucosamine dehydrogenase: HNO52_10800.

Name of this pathway: Metabolic pathways - Billgrantia diversa
KEGG pathway hamc01100
